One subsystem of SRR9206015.asm1 (Gibbons-Lab/2021_microbiome_course_data), a genome-scale metabolic model of an organism or community that the file does not name: 10 reactions and 8 genes.
The model file names no subsystems; reactions are grouped by the subsystem or pathway that their identifiers have in BiGG, VMH, KEGG or MetaCyc, so a group may be only a fragment of its pathway.

1. Aldehyde dehydrogenase  aminoacetaldehyde  NAD
   Aminoacetaldehyde C2H5NO + H2O + Nicotinamide adenine dinucleotide => Glycine + 2 H+ + Nicotinamide adenine dinucleotide - reduced  (cytosol)
   MetaNetX MNXR95752

2. Arabinose reductase, EC 1.1.1.2, 1.1.1.21
   L-Arabinose + H+ + Nicotinamide adenine dinucleotide phosphate - reduced <=> L Arabinitol + Nicotinamide adenine dinucleotide phosphate  (cytosol)
   Genes: k141_1442_28
   MetaNetX MNXR95911

3. Galactarate dehydratase, EC 4.2.1.42
   D Galactarate => 5 Dehydro 4 deoxy D glucarate + H2O  (cytosol)
   Genes: k141_1031_50
   Rhea 16005, 16006; KEGG R05608; MetaNetX MNXR99955

4. 5 dehydro 4 deoxyglucarate aldolase, EC 4.1.2.20
   5 Dehydro 4 deoxy D glucarate => 2 Hydroxy 3 oxopropanoate + Pyruvate  (cytosol)
   Rhea 27726, 27727; KEGG R02754; MetaNetX MNXR100219

5. 2 hydroxy 3 oxopropionate reductase  NAD, EC 1.1.1.60
   (R)-Glycerate + Nicotinamide adenine dinucleotide <=> 2 Hydroxy 3 oxopropanoate + H+ + Nicotinamide adenine dinucleotide - reduced  (cytosol)
   Rhea 18845, 18846; KEGG R01745; MetaNetX MNXR100682

6. Glyoxalate carboligase, EC 4.1.1.47
   2 Glyoxylate + H+ => 2 Hydroxy 3 oxopropanoate + CO2  (cytosol)
   Genes: k141_282_35
   Rhea 10136, 10137; KEGG R00013; MetaNetX MNXR100303

7. Inositol catabolic reactions  lumped
   2-Inosose + ATP => ADP + Dihydroxyacetone phosphate + 2 H+ + Malonate semialdehyde  (cytosol)
   Genes: k141_282_35 and k141_2885_40 and k141_3597_11
   MetaNetX MNXR100843

8. Alpha N arabinofuranosidase
   Alpha L Arabinan + 3 H2O => 3 L-Arabinose  (extracellular space)
   Genes: k141_382_53
   MetaNetX MNXR100955

9. B phosphoglucomutase, EC 5.4.2.6
   Beta D glucose 6 phosphate <=> Beta D Glucose 1 phosphate  (cytosol)
   Genes: k141_2320_2
   Rhea 20113, 20114; KEGG R02728; MetaNetX MNXR102549

10. Succinate dehydrogenase
   Flavin adenine dinucleotide reduced [cytosol] + 2 H+ [extracellular space] + Menaquinone 7 [cytosol] => Flavin adenine dinucleotide oxidized [cytosol] + 2 H+ [cytosol] + Menaquinol 7 [cytosol]
   Genes: k141_2557_130
   MetaNetX MNXR104631

Genes: k141_1442_28, k141_1031_50, k141_282_35, k141_2885_40, k141_3597_11, k141_382_53, k141_2320_2, k141_2557_130

Subsystem: Carbohydrates and related molecules